One subsystem of Path2Models BMID000000140901, a genome-scale metabolic model of Nitrosococcus oceani (strain ATCC 19707 / NCIMB 11848): 8 reactions and 15 genes.
The model assigns no subsystems; reactions are grouped by the KEGG pathway of their KEGG reaction, so a group may be only a fragment of its pathway. Arrows are two-way because the pipeline did not curate directions.

reaction | equation | compartment | EC | gene rule | PMID
ATP:D-glucose 6-phosphotransferase | H(+) + beta-D-glucose 6-phosphate(2-) + ADP ⇌ ATP + D-glucopyranose | intracellular | 2.7.1.1, 2.7.1.2 | Noc_1347 | -
1D-myo-inositol-3-phosphate lyase (isomerizing) | beta-D-glucose 6-phosphate(2-) ⇌ 1D-myo-inositol 3-phosphate(2-) | intracellular | 5.5.1.4 | Noc_2981 or MetaCyc_GCI3_3033_MONOMER | -
1D-myo-Inositol 3-phosphate phosphohydrolase | H2O + 1D-myo-inositol 3-phosphate(2-) ⇌ myo-inositol + phosphate | intracellular | 3.1.3.25 | Noc_0719 or Noc_1838 | -
dTDP-6-deoxy-L-talose:NADP+ 4-oxidoreductase | H(+) + dTDP-4-dehydro-6-deoxy-L-mannose(2-) + NADPH ⇌ NADP(+) + dTDP-6-deoxy-beta-L-mannose | intracellular | 1.1.1.133, 1.1.1.134 | Noc_0776 or MetaCyc_GCI3_783_MONOMER | -
dTDP-4-dehydro-6-deoxy-D-glucose 3,5-epimerase | dTDP-4-dehydro-6-deoxy-L-mannose(2-) ⇌ dTDP-4-dehydro-6-deoxy-alpha-D-glucose | intracellular | 5.1.3.13 | Noc_0775 or MetaCyc_GCI3_782_MONOMER | -
dTDPglucose 4,6-hydro-lyase | H2O + dTDP-4-dehydro-6-deoxy-alpha-D-glucose ⇌ dTDP-alpha-D-glucose | intracellular | 4.2.1.46 | Noc_0773 or MetaCyc_GCI3_780_MONOMER | -
dTTP:alpha-D-glucose-1-phosphate thymidylyltransferase | H(+) + diphosphate(3-) + dTDP-alpha-D-glucose ⇌ H(+) + dTTP(3-) + alpha-D-glucose 1-phosphate(2-) | intracellular | 2.7.7.24, 2.7.7.33 | Noc_0774 or MetaCyc_GCI3_781_MONOMER | -
alpha-D-Glucose 1-phosphate 1,6-phosphomutase | beta-D-glucose 6-phosphate(2-) ⇌ alpha-D-glucose 1-phosphate(2-) | intracellular | 5.4.2.2, 5.4.2.5 | Noc_1719 or Noc_2994 | -

Subsystem: Streptomycin biosynthesis